One subsystem of Cytophaga_hutchinsonii_ATCC_33406_SEED_model (yw595/SEED), a genome-scale metabolic model of Cytophaga hutchinsonii ATCC 33406: 4 reactions and 4 genes.

1. Sedoheptulose-7-phosphate:D-glyceraldehyde-3-phosphate, EC 2.2.1.2
   Glyceraldehyde3-phosphate + Sedoheptulose7-phosphate ⇌ D-fructose-6-phosphate + D-Erythrose4-phosphate  (cytosol)
   Genes: peg.2429

2. D-Fructose 6-phosphate:D-glyceraldehyde-3-phosphate glycolaldehyde, EC 2.2.1.1
   D-fructose-6-phosphate + Glyceraldehyde3-phosphate ⇌ D-Xylulose5-phosphate + D-Erythrose4-phosphate  (cytosol)
   Genes: peg.1809 and peg.1810

3. D-Ribulose-5-phosphate 3-epimerase, EC 5.1.3.1
   D-Ribulose5-phosphate ⇌ D-Xylulose5-phosphate  (cytosol)
   Genes: peg.1525

4. Sedoheptulose-7-phosphate:D-glyceraldehyde-3-phosphate, EC 2.2.1.1
   Glyceraldehyde3-phosphate + Sedoheptulose7-phosphate ⇌ ribose-5-phosphate + D-Xylulose5-phosphate  (cytosol)
   Genes: peg.1809 and peg.1810

Subsystem: Pentose phosphate pathway